S86_minglc_871_04-11-2021 (andreas-wagner-uzh/community-assembly-2022): Amino sugar and nucleotide sugar metabolism
Organism: an organism or community that the file does not name
3 reactions.
The model file names no subsystems; reactions are grouped by the subsystem or pathway that their identifiers have in BiGG, VMH, KEGG or MetaCyc, so a group may be only a fragment of its pathway.

reaction | equation | compartment | EC | gene rule | PMID
R01805: N-Acetylneuraminate 9-phosphate phosphohydrolase | H2O + N-Acetylneuraminate 9-phosphate => Phosphate + acnam | cytosol | - | - | -
R00765: D-Glucosamine-6-phosphate ketol-isomerase(deaminating) | H2O + gam6p => NH3 + D-fructose-6-phosphate | cytosol | - | - | -
R03191: UDP-N-acetylmuramate:NADP+ oxidoreductase | NADH + H+ + uaccg => NAD + uamr | cytosol | - | - | -